The Consensus Genome-Scale Metabolic Model of Yeast (hongzhonglu/digital_cell_course): Phenylalanine, tyrosine and tryptophan biosynthesis
Organism: Saccharomyces cerevisiae S288C
20 reactions and 14 genes.

1. 2-deoxy-D-arabino-heptulosonate 7-phosphate synthetase (r_0020), EC 2.5.1.54
   D-erythrose 4-phosphate + H2O + phosphoenolpyruvate -> 7-phospho-2-dehydro-3-deoxy-D-arabino-heptonic acid + phosphate  (mitochondrion)
   Genes: ARO3 or ARO4

2. 3-deoxy-D-arabino-heptulosonate 7-phosphate synthetase (r_0042), EC 2.5.1.54
   D-erythrose 4-phosphate + H2O + phosphoenolpyruvate -> 7-phospho-2-dehydro-3-deoxy-D-arabino-heptonic acid + phosphate  (cytoplasm)
   Genes: ARO4 or ARO3
   Evidence: PMID 2880280

3. 3-dehydroquinate synthase (r_0040), EC 1.1.1.25, 2.5.1.19, 2.7.1.71, 4.2.1.10, 4.2.3.4
   7-phospho-2-dehydro-3-deoxy-D-arabino-heptonic acid -> 3-dehydroquinate + phosphate  (cytoplasm)
   Genes: ARO1
   Evidence: PMID 6355828

4. 3-dehydroquinate dehydratase (r_0039), EC 1.1.1.25, 2.5.1.19, 2.7.1.71, 4.2.1.10, 4.2.3.4
   3-dehydroquinate -> 3-dehydroshikimate + H2O  (cytoplasm)
   Genes: ARO1

5. shikimate dehydrogenase (r_0996), EC 1.1.1.25, 2.5.1.19, 2.7.1.71, 4.2.1.10, 4.2.3.4
   3-dehydroshikimate + H+ + NADPH -> NADP(+) + shikimate  (cytoplasm)
   Genes: ARO1
   Evidence: PMID 6355828

6. prephenate dehydrogenase (NADP) (r_0939), EC 1.3.1.13
   NADP(+) + prephenate -> 3-(4-hydroxyphenyl)pyruvate + CO2 + NADPH  (cytoplasm)
   Genes: TYR1
   Evidence: PMID 2697638

7. tyrosine transaminase (r_2119), EC 2.6.1.57, 2.6.1.7
   3-(4-hydroxyphenyl)pyruvate + L-alanine <-> L-tyrosine + pyruvate  (cytoplasm)
   Genes: ARO9
   Evidence: PMID 9491082, 9491083

8. phenylalanine transaminase (r_2117), EC 2.6.1.58, 2.6.1.7
   L-phenylalanine + pyruvate <-> keto-phenylpyruvate + L-alanine  (cytoplasm)
   Genes: ARO9
   Evidence: PMID 9491082, 9491083
   Note: MetaNetX ID curated (PR #220) | KEGG ID curated (PR #220)

9. phenylalanine transaminase (r_0851), EC 2.6.1.39, 2.6.1.57
   2-oxoglutarate + L-phenylalanine <-> keto-phenylpyruvate + L-glutamate  (cytoplasm)
   Genes: ARO8
   Evidence: PMID 9491082, 9491083
   Note: MetaNetX ID curated (PR #220)

10. tryptophan transaminase (r_2118), EC 2.6.1.57, 2.6.1.7
   keto-phenylpyruvate + L-tryptophan -> indole-3-pyruvate + L-phenylalanine  (cytoplasm)
   Genes: ARO9
   Evidence: PMID 9491082, 9491083

11. shikimate kinase (r_0997), EC 1.1.1.25, 2.5.1.19, 2.7.1.71, 4.2.1.10, 4.2.3.4
   ATP + shikimate -> 3-phosphoshikimic acid + ADP + H+  (cytoplasm)
   Genes: ARO1
   Evidence: PMID 6355828

12. 3-phosphoshikimate 1-carboxyvinyltransferase (r_0065), EC 1.1.1.25, 2.5.1.19, 2.7.1.71, 4.2.1.10, 4.2.3.4
   3-phosphoshikimic acid + phosphoenolpyruvate -> 5-O-(1-carboxyvinyl)-3-phosphoshikimic acid + phosphate  (cytoplasm)
   Genes: ARO1
   Evidence: PMID 6355828

13. chorismate synthase (r_0279), EC 4.2.3.5
   5-O-(1-carboxyvinyl)-3-phosphoshikimic acid -> chorismate + phosphate  (cytoplasm)
   Genes: ARO2
   Evidence: PMID 8971708

14. anthranilate synthase (r_0203), EC 4.1.3.27
   chorismate + L-glutamine -> anthranilate + H+ + L-glutamate + pyruvate  (cytoplasm)
   Genes: TRP2 and TRP3
   Evidence: PMID 8001582

15. anthranilate phosphoribosyltransferase (r_0202), EC 2.4.2.18
   anthranilate + PRPP -> diphosphate + N-(5-phospho-beta-D-ribosyl)anthranilate  (cytoplasm)
   Genes: TRP4

16. phosphoribosylanthranilate isomerase (r_0913), EC 5.3.1.24
   N-(5-phospho-beta-D-ribosyl)anthranilate -> 1-(2-carboxyphenylamino)-1-deoxy-D-ribulose 5-phosphate  (cytoplasm)
   Genes: TRP1
   Evidence: PMID 348687

17. indole-3-glycerol-phosphate synthase (r_0566), EC 4.1.1.48, 4.1.3.27
   1-(2-carboxyphenylamino)-1-deoxy-D-ribulose 5-phosphate + H+ -> 1-C-(indol-3-yl)glycerol 3-phosphate + CO2 + H2O  (cytoplasm)
   Genes: TRP3
   Evidence: PMID 6323449

18. tryptophan synthase (indoleglycerol phosphate) (r_1055), EC 4.2.1.20
   1-C-(indol-3-yl)glycerol 3-phosphate + L-serine -> glyceraldehyde 3-phosphate + H2O + L-tryptophan  (cytoplasm)
   Genes: TRP5
   Evidence: PMID 6342605

19. chorismate mutase (r_0278), EC 5.4.99.5
   chorismate -> prephenate  (cytoplasm)
   Genes: ARO7
   Evidence: PMID 3027508

20. prephenate dehydratase (r_0938), EC 4.2.1.51
   H+ + prephenate -> CO2 + H2O + keto-phenylpyruvate  (cytoplasm)
   Genes: PHA2
   Evidence: PMID 7502583
   Note: MetaNetX ID curated (PR #220)